Pseudomonas putida KT2440 (jmcamza/biotech-strains-gems): genome-scale metabolic model of Pseudomonas putida KT2440
File Pseudomonas putida KT2440.xml in the GitHub repository jmcamza/biotech-strains-gems.

The model has 1900 reactions, 1316 metabolites and 1291 genes. Metabolites by compartment: cytosol 882, periplasm 247, extracellular space 187.
The model file names no subsystems; reactions are grouped by the subsystem or pathway that their identifiers have in BiGG, VMH, KEGG or MetaCyc, so a group may be only a fragment of its pathway.

Subsystems (reactions, genes):
- Exchange and demand reactions: 187, 0
- Transport, Inner Membrane: 181, 171
- Cofactor and Prosthetic Group Biosynthesis: 130, 138
- Glycerophospholipid metabolism: 117, 26
- Cell Envelope Biosynthesis: 111, 62
- Transport, Outer Membrane Porin: 108, 13
- Nucleotide Salvage Pathway: 87, 67
- Transport: 83, 81
- Alternate Carbon Metabolism: 81, 83
- Inorganic Ion Transport and Metabolism: 55, 63
- Membrane Lipid Metabolism: 51, 33
- Arginine and proline metabolism: 44, 54
- Lipopolysaccharide Biosynthesis / Recycling: 44, 28
- Transport, extracellular: 42, 32
- Transport, Outer Membrane: 34, 10
- Murein Recycling: 29, 23
- PHAs Metabolism: 24, 5
- Aromatic Compounds Degradation, B Ketoadipate pathway: 23, 24
- Purine and Pyrimidine Biosynthesis: 21, 21
- Tyrosine, Tryptophan, and Phenylalanine Metabolism: 21, 32
- Valine, leucine, and isoleucine metabolism: 20, 19
- Methionine Metabolism: 20, 18
- Glycolysis / Gluconeogenesis: 20, 26
- Oxidative Phosphorylation: 20, 65
- Reactions with no subsystem: 19, 18
- Lysine metabolism: 17, 14
- Histidine metabolism: 15, 18
- Cysteine Metabolism: 14, 20
- Threonine and Lysine Metabolism: 14, 22
- Citric Acid Cycle: 12, 22
- Pentose phosphate pathway: 12, 13
- Murein Biosynthesis: 11, 9
- Glycine and Serine Metabolism: 10, 18
- Alanine and Aspartate Metabolism: 10, 20
- Pyruvate metabolism: 9, 14
- Nitrogen metabolism: 9, 10
- Carbohydrates and related molecules: 8, 3
- Folate Metabolism: 8, 18
- Vitamins and Cofactor Biosynthesis: 7, 5
- Valine, leucine and isoleucine degradation: 7, 5
- Tyrosine metabolism: 6, 5
- Aromatic Compound degradation: 6, 3
- Glutamate metabolism: 6, 10
- 4 hydroxyphenylacetate catabolism: 5, 4
- Central Metabolism: 5, 8
- Putative Transporters: 5, 3
- Anaplerotic Reactions: 5, 5
- NAD Metabolism: 5, 3
- Sulfur metabolism: 4, 5
- Purine metabolism: 4, 2
- Methylglyoxal Metabolism: 4, 7
- Amino Acid Metabolism: 4, 5
- Glyoxylate Metabolism: 4, 6
- Glyoxylate and dicarboxylate metabolism: 4, 8
- Glycolysis: 3, 4
- Fatty Acid Degradation: 3, 4
- TCA cycle: 3, 4
- Other Amino Acid Metabolism: 3, 5
- Folate biosynthesis: 3, 2
- Pyrimidine catabolism: 3, 2
- Fatty acid activation: 3, 1
- Phosphate and sulfur: 3, 1
- Membrane bioenergetics: 3, 2
- Glycine, serine, alanine, and threonine metabolism: 3, 2
- Propanoate metabolism: 2, 4
- Nucleotides and nucleic acids: 2, 2
- Thiamine metabolism: 2, 1
- Glycerolipid metabolism: 2, 3
- Redox Metabolism: 2, 3
- Glycine, serine and threonine metabolism: 2, 4
- Alternate Carbon and Nitrogen source, Amines and Polyamines Metabolism: 2, 2
- Butanoate metabolism: 2, 3
- Aromatic Compounds Degradation, Toluene Pathway: 2, 1
- Transport, ABC system: 2, 11
- Pyrimidine metabolism: 2, 1
- Riboflavin metabolism: 2, 4
- Glutathione metabolism: 2, 4
- Biomass and maintenance functions: 2, 3
- Gluconeogenesis: 2, 2
- Fatty Acid Metabolism: 2, 0
- Respiration: 2, 2
- Amino acids and related molecules: 2, 0
- Benzoate degradation: 1, 4
- Urea cycle and metabolism of amino groups: 1, 1
- Aminosugars metabolism: 1, 0
- Lipids: 1, 2
- Nucleotide Metabolism: 1, 0
- IMP Biosynthesis: 1, 2
- Phenylacetyl-CoA pathway: 1, 6
- Tetrahydrobiopterin: 1, 1
- Methane metabolism: 1, 9
- Energy Metabolism: 1, 0
- Membrane Metabolism: 1, 0
- Terpenoid backbone biosynthesis: 1, 2
- Channel-type facilitator: 1, 3
- Starch and sucrose metabolism: 1, 1
- Fructose and mannose metabolism: 1, 1
- Polyprenyl Metabolism: 1, 1
- Inositol phosphate metabolism: 1, 1
- Inositol Metabolism: 1, 0
- Wood Ljungadhl Pathway: 1, 1
- Other: 1, 0
- Nitrite metabolism: 1, 1
- Aromatic Acid Breakdown: 1, 1
- Phenylalanine metabolism: 1, 5
- Homogentisate Pathway: 1, 1
- Vitamin B6 metabolism: 1, 0
- Nucleotides: 1, 2
- Oxidoreduction of electron transfer metabolites: 1, 1
- SUCC transport: 1, 1
- Cofactor and Prosthetic Group Metabolism: 1, 3
- ATP-driven transport: 1, 5
- Tryptophan metabolism: 1, 5
- UREA CYCLE: 1, 3

Biomass reaction Biomass reaction: 0.000223 10-Formyltetrahydrofolate [cytosol] + 0.513689 L-Alanine [cytosol] + 0.000223 S-Adenosyl-L-methionine [cytosol] + 0.295792 L-Arginine [cytosol] + 0.241055 L-Asparagine [cytosol] + 0.241055 L-Aspartate [cytosol] + 54.1248 ATP [cytosol] + 0.005205 Calcium [cytosol] + 0.005205 Chloride [cytosol] + 0.000576 Coenzyme A [cytosol] + 0.0001 Co2+ [cytosol] + 0.133508 CTP [cytosol] + 0.000709 Cu2+ [cytosol] + 0.09158 L-Cysteine [cytosol] + 0.026166 DATP [cytosol] + 0.027017 DCTP [cytosol] + 0.027017 DGTP [cytosol] + 0.026166 DTTP [cytosol] + 0.000223 Flavin adenine dinucleotide oxidized [cytosol] + 0.006715 Fe2+ [cytosol] + 0.007808 Fe3+ [cytosol] + 0.26316 L-Glutamine [cytosol] + 0.26316 L-Glutamate [cytosol] + 0.612638 Glycine [cytosol] + 0.215096 GTP [cytosol] + 48.6015 H2O [cytosol] + 0.094738 L-Histidine [cytosol] + 0.290529 L-Isoleucine [cytosol] + 0.195193 Potassium [cytosol] + 0.019456 KDO(2)-lipid IV(A) [periplasm] + 0.450531 L-Leucine [cytosol] + 0.343161 L-Lysine [cytosol] + 0.153686 L-Methionine [cytosol] + 0.008675 Magnesium [cytosol] + 0.000223 5,10-Methylenetetrahydrofolate [cytosol] + 0.000691 Mn2+ [cytosol] + 0.0001 Menaquinol 8 [cytosol] + 0.013894 Two disacharide linked murein units, pentapeptide crosslinked tetrapeptide (A2pm->D-ala) (middle of chain) [periplasm] + 0.001831 Nicotinamide adenine dinucleotide [cytosol] + 0.000447 Nicotinamide adenine dinucleotide phosphate [cytosol] + 0.017868 Phosphatidylethanolamine (dihexadecanoyl, n-C16:0) [cytosol] + 0.045946 Phosphatidylethanolamine (dihexadecanoyl, n-C16:0) [periplasm] + 0.054154 Phosphatidylethanolamine (dihexadec-9enoyl, n-C16:1) [cytosol] + 0.02106 Phosphatidylethanolamine (dihexadec-9enoyl, n-C16:1) [periplasm] + 0.185265 L-Phenylalanine [cytosol] + 0.000223 Protoheme [cytosol] + 0.221055 L-Proline [cytosol] + 0.000223 Pyridoxal 5'-phosphate [cytosol] + 0.000223 Riboflavin [cytosol] + 0.215792 L-Serine [cytosol] + 0.000223 Siroheme [cytosol] + 0.004338 Sulfate [cytosol] + 0.000223 5,6,7,8-Tetrahydrofolate [cytosol] + 0.000223 Thiamine diphosphate [cytosol] + 0.253687 L-Threonine [cytosol] + 0.056843 L-Tryptophan [cytosol] + 0.137896 L-Tyrosine [cytosol] + 0.144104 UTP [cytosol] + 0.423162 L-Valine [cytosol] + 0.000341 Zinc [cytosol] => 53.95 ADP [cytosol] + 53.95 H+ [cytosol] + 53.9457 Phosphate [cytosol] + 0.773903 Diphosphate [cytosol]